40520.0 (lanl/friendlyNets): Vitamin B6 metabolism
Organism: Blautia obeum
5 reactions and 3 genes.
The model file names no subsystems; reactions are grouped by the subsystem or pathway that their identifiers have in BiGG, VMH, KEGG or MetaCyc, so a group may be only a fragment of its pathway.

- Pyridoxal + ATP => Pyridoxal phosphate + ADP + H+ in the cytosol. ATP:pyridoxal 5'-phosphotransferase (EC 2.7.1.35), encoded by WP_055060045.1.
- 4-(Phosphonooxy)-threonine + H2O => 4-Hydroxy-L-threonine + Phosphate in the cytosol. O-Phospho-4-hydroxy-L-threonine phospho-lyase (adding water) (EC 4.2.3.1), encoded by WP_022381416.1.
- Pyridoxol + ATP => Pyridoxine phosphate + ADP + H+ in the cytosol. ATP:pyridoxine 5'-phosphotransferase (EC 2.7.1.-, 2.7.1.35), encoded by WP_055060045.1.
- PM + ATP => Pyridoxamine phosphate + ADP + H+ in the cytosol. ATP:pyridoxal 5'-phosphotransferase (EC 2.7.1.35), encoded by WP_055060045.1.
- 2-Oxoglutarate + 4-(Phosphonooxy)-threonine <=> 2-Oxo-3-hydroxy-4-phosphobutanoate + L-Glutamate in the cytosol. O-Phospho-4-hydroxy-L-threonine:2-oxoglutarate aminotransferase (EC 2.6.1.52), encoded by WP_055058074.1.